Cardiolipin Biosynthesis CL(16:0/17:0/i-18:0/a-25:0) (SMP0664453)

Organism: Rattus norvegicus
Category: Metabolite Pathway / Metabolic
Propagated by homology from SMP0223943

Description
Cardiolipin (CL) is an important component of the inner mitochondrial membrane where it constitutes about 20% of the total lipid composition. It is essential for the optimal function of numerous enzymes that are involved in mitochondrial energy metabolism (Wikipedia). Cardiolipin biosynthesis occurs mainly in the mitochondria, but there also exists an alternative synthesis route for CDP-diacylglycerol that takes place in the endoplasmic reticulum. This second route may supplement this pathway. All membrane-localized enzymes are coloured dark green in the image. First, dihydroxyacetone phosphate (or glycerone phosphate) from glycolysis is used by the cytosolic enzyme glycerol-3-phosphate dehydrogenase [NAD(+)] to synthesize sn-glycerol 3-phosphate. Second, the mitochondrial outer membrane enzyme glycerol-3-phosphate acyltransferase esterifies an acyl-group to the sn-1 position of sn-glycerol 3-phosphate to form 1-acyl-sn-glycerol 3-phosphate (lysophosphatidic acid or LPA). Third, the enzyme 1-acyl-sn-glycerol-3-phosphate acyltransferase converts LPA into phosphatidic acid (PA or 1,2-diacyl-sn-glycerol 3-phosphate) by esterifying an acyl-group to the sn-2 position of the glycerol backbone. PA is then transferred to the inner mitochondrial membrane to continue cardiolipin synthesis. Fourth, magnesium-dependent phosphatidate cytidylyltransferase catalyzes the conversion of PA into CDP-diacylglycerol. Fifth, CDP-diacylglycerol--glycerol-3-phosphate 3-phosphatidyltransferase synthesizes phosphatidylglycerophosphate (PGP). Sixth, phosphatidylglycerophosphatase and protein-tyrosine phosphatase dephosphorylates PGP to form phosphatidylglycerol (PG). Last, cardiolipin synthase catalyzes the synthesis of cardiolipin by transferring a phosphatidyl group from a second CDP-diacylglycerol to PG. It requires a divalent metal cation cofactor.

References
PMID 15057822, PMID 22673903, PMID 15489334, PMID 15632090